Vitamin B12 metabolism in Arcanobacterium haemolyticum DSM 20595
Subsystem of AGORA 1.03 Arcanobacterium haemolyticum DSM 20595, a genome-scale metabolic model of Arcanobacterium haemolyticum DSM 20595. It holds 7 reactions and 1 gene.

1. Cobinamide adenyltransferase, EC 2.5.1.17
   ATP + Cobinamide + H+ ⇌ Adenosyl cobinamide + triphosphate(5-)  (cytosol)
   Genes: unknown gene

2. Adenosyl cobinamide kinase, EC 2.7.1.156
   Adenosyl cobinamide + ATP → Adenosyl cobinamide phosphate + ADP + H+  (cytosol)
   Genes: unknown gene

3. Adenosyl cobinamide phosphate guanyltransferase, EC 2.7.7.62
   Adenosyl cobinamide phosphate + GTP + H+ → Adenosine-GDP-cobinamide + Diphosphate  (cytosol)
   Genes: unknown gene

4. Adenosylcobalamin 5-phosphate synthase, EC 2.7.8.26
   Adenosine-GDP-cobinamide + N1-(alpha-D-ribosyl)-5,6-dimethylbenzimidazole → Adenosylcobalamin + GMP + H+  (cytosol)
   Genes: unknown gene

5. precorrin-8X methylmutase, EC 5.4.99.60
   cobalt-precorrin 8 ⇌ Cobyrinate  (cytosol)
   Genes: g.2746.peg.564

6. precorrin-8X methylmutase, EC 5.4.99.61
   H+ + Precorrin 8 → Hydrogenobyrinate  (cytosol)
   Genes: g.2746.peg.564

7. alpha-ribazole 5-phosphate phosphatase, EC 3.1.3.73
   N1-(5-Phospho-alpha-D-ribosyl)-5,6-dimethylbenzimidazole + H2O → phosphate + N1-(alpha-D-ribosyl)-5,6-dimethylbenzimidazole  (cytosol)
   Genes: unknown gene